Methane metabolism - Yersinia pseudotuberculosis 1
KEGG pathway ypc00680
Organism: Yersinia pseudotuberculosis 1 (Prokaryotes > Bacteria > Enterobacteria > Yersinia)
Projected from a reference pathway through KEGG orthologs, so not all of it need apply to this organism.
Class: Metabolism > Energy metabolism

## Serine biosynthesis, glycerate-3P => serine (module M00020, complete in this genome)
1) 3-Phospho-D-glycerate => 3-Phosphonooxypyruvate. 3-Phospho-D-glycerate + NAD+ <=> 3-Phosphonooxypyruvate + NADH + H+ (R01513, EC 1.1.1.95). Catalysed by D-3-phosphoglycerate dehydrogenase / 2-oxoglutarate reductase: serA (BZ23_2753), BZ23_926.
2) 3-Phosphonooxypyruvate => O-Phospho-L-serine. O-Phospho-L-serine + 2-Oxoglutarate <=> 3-Phosphonooxypyruvate + L-Glutamate (R04173, EC 2.6.1.52). Catalysed by phosphoserine aminotransferase: serC (BZ23_1025).
3) O-Phospho-L-serine => L-Serine. O-Phospho-L-serine + H2O <=> L-Serine + Orthophosphate (R00582, EC 3.1.3.3). Catalysed by phosphoserine phosphatase: serB (BZ23_61).

## Formaldehyde assimilation, xylulose monophosphate pathway (module M00344, partly present)
1) Formaldehyde => Glycerone. Reaction R01440. No gene is listed for this step.
2) Glycerone => Glycerone phosphate. Reaction R01011. No gene is listed for this step.
3) Glycerone phosphate <=> D-Fructose 1,6-bisphosphate. D-Fructose 1,6-bisphosphate <=> Glycerone phosphate + D-Glyceraldehyde 3-phosphate (R01068, EC 4.1.2.13). Catalysed by fructose-bisphosphate aldolase, class II: fbaA (BZ23_2759), BZ23_3429.
4) D-Fructose 1,6-bisphosphate => D-Fructose 6-phosphate. D-Fructose 1,6-bisphosphate + H2O <=> D-Fructose 6-phosphate + Orthophosphate (R00762, EC 3.1.3.11). Catalysed by fructose-1,6-bisphosphatase II: glpX (BZ23_3701); fructose-1,6-bisphosphatase I: BZ23_4100.

## Further reactions
Glycine => L-Serine. 5,10-Methylenetetrahydrofolate + Glycine + H2O <=> Tetrahydrofolate + L-Serine (R00945, EC 2.1.2.1). Catalysed by glycine hydroxymethyltransferase: BZ23_2452.
2-Phospho-D-glycerate <=> Phosphoenolpyruvate. 2-Phospho-D-glycerate <=> Phosphoenolpyruvate + H2O (R00658, EC 4.2.1.11). Catalysed by enolase 1/2/3: eno (BZ23_231).
Phosphoenolpyruvate => Oxaloacetate. Orthophosphate + Oxaloacetate <=> H2O + Phosphoenolpyruvate + CO2 (R00345, EC 4.1.1.31). Catalysed by phosphoenolpyruvate carboxylase: BZ23_3726.
Oxaloacetate => (S)-Malate. (S)-Malate + NAD+ <=> Oxaloacetate + NADH + H+ (R00342, EC 1.1.1.37). Catalysed by malate dehydrogenase: mdh (BZ23_4104).
Acetate <=> Acetyl phosphate. ATP + Acetate <=> ADP + Acetyl phosphate (R00315, EC 2.7.2.1). Catalysed by acetate kinase: ackA (BZ23_2176).
Acetyl phosphate <=> Acetyl-CoA. Acetyl-CoA + Orthophosphate <=> CoA + Acetyl phosphate (R00230, EC 2.3.1.8). Catalysed by phosphate acetyltransferase: pta (BZ23_2177).
Acetate <=> Acetyl-CoA. ATP + Acetate + CoA <=> AMP + Diphosphate + Acetyl-CoA (R00235, EC 6.2.1.1). Catalysed by acetyl-CoA synthetase: acs (BZ23_3950).
(2R)-3-Sulfolactate => 3-Sulfopyruvate. (2R)-3-Sulfolactate + NAD+ <=> 3-Sulfopyruvate + NADH + H+ (R07136, EC 1.1.1.37). Catalysed by malate dehydrogenase: mdh.
D-Fructose 6-phosphate => D-Fructose 1,6-bisphosphate. ATP + D-Fructose 6-phosphate <=> ADP + D-Fructose 1,6-bisphosphate (R00756, EC 2.7.1.11). Catalysed by 6-phosphofructokinase 1: pfkA (BZ23_3689).
L-Serine => 5,10-Methylenetetrahydromethanopterin. L-Serine + 5,6,7,8-Tetrahydromethanopterin <=> 5,10-Methylenetetrahydromethanopterin + Glycine + H2O (R09099, EC 2.1.2.1). Catalysed by glycine hydroxymethyltransferase: BZ23_2452.
2-Phospho-D-glycerate <=> 3-Phospho-D-glycerate (R01518, EC 5.4.2.11, 5.4.2.12). Catalysed by 2,3-bisphosphoglycerate-dependent phosphoglycerate mutase: gpmA (BZ23_758); 2,3-bisphosphoglycerate-independent phosphoglycerate mutase: gpmI (BZ23_3676); 2,3-bisphosphoglycerate-dependent phosphoglycerate mutase: BZ23_74.
Formate => CO2. Formate + NAD+ <=> H+ + CO2 + NADH (R00519, EC 1.17.1.9). Catalysed by formate dehydrogenase major subunit: fdnG (BZ23_3540), BZ23_3541; formate dehydrogenase iron-sulfur subunit: fdxH (BZ23_3539); formate dehydrogenase subunit gamma: BZ23_3538.
CO2 => Formate. CO2 + Hydrogen <=> Formate (R12754, EC 1.17.98.5). Catalysed by formate dehydrogenase (hydrogenase) / hydrogen-dependent carbon dioxide reductase: BZ23_4038.
Pyruvate => Phosphoenolpyruvate. ATP + Pyruvate + H2O <=> AMP + Phosphoenolpyruvate + Orthophosphate (R00199, EC 2.7.9.2). Catalysed by pyruvate, water dikinase: ppsA (BZ23_1892).
S-(Hydroxymethyl)glutathione => S-Formylglutathione. S-(Hydroxymethyl)glutathione + NAD+ <=> S-Formylglutathione + NADH + H+ (R06983, EC 1.1.1.284). Catalysed by S-(hydroxymethyl)glutathione dehydrogenase / alcohol dehydrogenase: BZ23_1134.
S-Formylglutathione => Formate. S-Formylglutathione + H2O <=> Formate + Glutathione (R00527, EC 3.1.2.12). Catalysed by S-formylglutathione hydrolase: fghA (BZ23_1133).
5,6,7,8-Tetrahydromethanopterin + Formaldehyde => 5,10-Methylenetetrahydromethanopterin. 5,6,7,8-Tetrahydromethanopterin + Formaldehyde <=> 5,10-Methylenetetrahydromethanopterin + H2O (R08058, EC 4.2.1.147). Catalysed by 5,6,7,8-tetrahydromethanopterin hydro-lyase: fae (BZ23_2084).

## Modules complete in this genome
Serine biosynthesis, glycerate-3P => serine (M00020)
